KBase model GCF_000145035.1: Fatty acid elongation
Organism: Butyrivibrio proteoclasticus B316
12 reactions and 3 genes.
The model file names no subsystems; reactions are grouped by the subsystem or pathway that their identifiers have in BiGG, VMH, KEGG or MetaCyc, so a group may be only a fragment of its pathway.

1. (S)-3-Hydroxyhexadecanoyl-CoA:NAD+ oxidoreductase, EC 1.1.1.211, 1.1.1.35
   NAD + (S)-3-Hydroxyhexadecanoyl-CoA <-> NADH + H+ + 3-Oxopalmitoyl-CoA  (cytosol)
   Genes: BPR_RS12620

2. myristoyl-CoA:acetylCoA C-myristoyltransferase, EC 2.3.1.155, 2.3.1.16
   Acetyl-CoA + Myristoyl-CoA <-> CoA + 3-Oxopalmitoyl-CoA  (cytosol)
   Genes: BPR_RS12630 and BPR_RS12565

3. Hexanoyl-CoA:acetyl-CoA C-acyltransferase, EC 2.3.1.16
   Acetyl-CoA + Hexanoyl-CoA <-> CoA + 3-Oxooctanoyl-CoA  (cytosol)
   Genes: BPR_RS12630 and BPR_RS12565

4. (S)-Hydroxyoctanoyl-CoA:NAD+ oxidoreductase, EC 1.1.1.211, 1.1.1.35
   NAD + (S)-Hydroxyoctanoyl-CoA <-> NADH + H+ + 3-Oxooctanoyl-CoA  (cytosol)
   Genes: BPR_RS12620

5. (S)-3-Hydroxytetradecanoyl-CoA:NAD+ oxidoreductase, EC 1.1.1.211, 1.1.1.35
   NAD + (S)-3-Hydroxytetradecanoyl-CoA <-> NADH + H+ + 3-Oxotetradecanoyl-CoA  (cytosol)
   Genes: BPR_RS12620

6. Lauroyl-CoA:acetyl-CoA C-acyltransferase, EC 2.3.1.16
   Acetyl-CoA + Lauroyl-CoA <-> CoA + 3-Oxotetradecanoyl-CoA  (cytosol)
   Genes: BPR_RS12630 and BPR_RS12565

7. (S)-Hydroxydecanoyl-CoA:NAD+ oxidoreductase, EC 1.1.1.211, 1.1.1.35
   NAD + (S)-Hydroxydecanoyl-CoA <-> NADH + H+ + 3-Oxodecanoyl-CoA  (cytosol)
   Genes: BPR_RS12620

8. Octanoyl-CoA:acetyl-CoA C-acyltransferase, EC 2.3.1.16
   Acetyl-CoA + Octanoyl-CoA <-> CoA + 3-Oxodecanoyl-CoA  (cytosol)
   Genes: BPR_RS12630 and BPR_RS12565

9. Decanoyl-CoA:acetyl-CoA C-acyltransferase, EC 2.3.1.16
   Acetyl-CoA + Decanoyl-CoA <-> CoA + 3-Oxododecanoyl-CoA  (cytosol)
   Genes: BPR_RS12630 and BPR_RS12565

10. (S)-3-Hydroxydodecanoyl-CoA:NAD+ oxidoreductase, EC 1.1.1.211, 1.1.1.35
   NAD + (S)-3-Hydroxydodecanoyl-CoA <-> NADH + H+ + 3-Oxododecanoyl-CoA  (cytosol)
   Genes: BPR_RS12620

11. (S)-Hydroxyhexanoyl-CoA:NAD+ oxidoreductase, EC 1.1.1.211, 1.1.1.35
   NAD + (S)-Hydroxyhexanoyl-CoA <-> NADH + H+ + 3-Oxohexanoyl-CoA  (cytosol)
   Genes: BPR_RS12620

12. butanoyl-CoA:acetyl-CoA C-butanoyltransferase, EC 2.3.1.16, 2.3.1.9
   Acetyl-CoA + Butyryl-CoA <-> CoA + 3-Oxohexanoyl-CoA  (cytosol)
   Genes: (BPR_RS12630 and BPR_RS12565) or (BPR_RS12630 and BPR_RS12565)

Genes: BPR_RS12620, BPR_RS12630, BPR_RS12565